Hyphomicrobium-nitrativorans (paromita98/RECONSTRUCTION-OF-GENOME-SCALE-METABOLIC-MODEL): 3,4,6-trichlorocatechol degradation
Organism: Hyphomicrobium nitrativorans
3 reactions and 3 genes.

- H+ + NADH + Maleylacetate → NAD + 3-Oxoadipate in the cytosol. 3-oxoadipate:NAD+ oxidoreductase (EC 1.3.1.32), encoded by NC_022997_1_1481145_1479736 or NC_022997_1_2173845_2172439 or NC_022997_1_2652127_2653641. KEGG R02988; MetaNetX MNXR107871.
- H+ + NADPH + Maleylacetate → NADP + 3-Oxoadipate in the cytosol. 3-oxoadipate:NADP+ oxidoreductase (EC 1.3.1.32), encoded by NC_022997_1_1481145_1479736 or NC_022997_1_2173845_2172439 or NC_022997_1_2652127_2653641. KEGG R02989; MetaNetX MNXR107872.
- H+ + NADH + 5-Methylmaleylacetate → NAD + 2-Methyl-3-oxoadipate in the cytosol. maleylacetate reductase (EC 1.3.1.32), encoded by NC_022997_1_1481145_1479736 or NC_022997_1_2173845_2172439 or NC_022997_1_2652127_2653641.

Genes: NC_022997_1_1481145_1479736, NC_022997_1_2173845_2172439, NC_022997_1_2652127_2653641